Biosynthesis of unsaturated fatty acids in Chlamydomonas reinhardtii
Subsystem of output_orthofinder_from_creinhardtii (svooss/iSO1949_N_oceanica-GEM), a genome-scale metabolic model of Chlamydomonas reinhardtii. It holds 12 reactions and 18 genes.

reaction | equation | compartment | EC | gene rule | PMID
3-oxoacyl-CoA synthase (18:0) | Malonyl-CoA + Palmitoyl-CoA (n-C16:0CoA) -> 3-Oxooctadecanoyl-CoA + CoA + CO2 | cytosol | 2.3.1.199 | Cre17.g722150.t1.2 or Cre07.g318500.t1.1 or Cre04.g228150.t1.2 or Cre07.g320550.t1.2 or Cre07.g319600.t1.2 | -
3-oxoacyl-CoA reductase (18:0) | 3-Oxooctadecanoyl-CoA + NADPH + H+ -> 3-Hydroxyoctadecanoyl-CoA + NADP+ | cytosol | 1.1.1.330 | Cre03.g172000.t1.2 or Cre03.g213313.t1.1 or Cre01.g047600.t1.2 | -
3-hydroxyacyl-CoA dehydratase (18:1(2E)) | 3-Hydroxyoctadecanoyl-CoA -> (2E)-Octadecenoyl-CoA + H2O | cytosol | 4.2.1.134, 4.2.1.17 | Cre03.g208050.t1.2 | -
trans-2-enoyl-CoA reductase (18:0) (NADPH) | (2E)-Octadecenoyl-CoA + NADPH + H+ -> Stearoyl-CoA (n-C18:0CoA) + NADP+ | cytosol | 1.3.1, 1.3.1.38, 1.3.1.93 | Cre14.g615050.t1.2 | -
stearoyl-CoA delta9-desaturase | Stearoyl-CoA (n-C18:0CoA) + 2 Ferrocytochrome b5 + O2 + 2 H+ -> (9Z)-octadecenoyl-coa + 2 Ferricytochrome b5 + 2 H2O | cytosol | 1.14.19.1 | Cre13.g574800.t1.2 or Cre13.g574800.t2.1 or Cre13.g586550.t1.2 or Cre16.g659250.t1.2 or Cre16.g659300.t1.1 or Cre16.g659350.t1.2 | -
fatty-acyl-CoA hydrolase (18:1(9Z)) | (9Z)-octadecenoyl-coa + H2O -> CoA + octadecenoate (18:1(9Z)) + H+ | cytosol | - | Cre01.g037350.t1.1 or Cre16.g683350.t1.2 | -
stearoyl-CoA hydrolase | Stearoyl-CoA (n-C18:0CoA) + H2O -> CoA + octadecanoate (n-C18:0) + H+ | cytosol | 3.1.2.2 | Cre01.g037350.t1.1 or Cre16.g683350.t1.2 | -
palmitoyl-CoA hydrolase (16:0) | Palmitoyl-CoA (n-C16:0CoA) + H2O -> CoA + Hexadecanoate (n-C16:0) + H+ | cytosol | 3.1.2.2, 3.1.2.22 | Cre01.g037350.t1.1 or Cre16.g683350.t1.2 | -
linoleoyl-CoA hydrolase (18:2(9Z,12Z)) | linoleic coenzyme A + H2O -> CoA + linoleic acid (all cis C18:2) n-6 + H+ | cytosol | 3.1.2, 3.1.2.2 | Cre01.g037350.t1.1 or Cre16.g683350.t1.2 | -
alpha-Linolenoyl-CoA hydrolase (18:3(9Z,12Z,15Z)) | alpha-Linolenoyl-CoA + H2O -> CoA + alpha-Linolenic acid, C18:3, n-3 + H+ | cytosol | 3.1.2.2 | Cre01.g037350.t1.1 or Cre16.g683350.t1.2 | -
Linoleoyl-CoA, hydrogen-donor:oxygen oxidoreductase | linoleic coenzyme A + NADH + O2 + H+ -> gamma-linolenoyl-CoA + NAD+ + 2 H2O | cytosol | - | Cre01.g037350.t1.1 or Cre16.g683350.t1.2 | -
gamma-Linolenoyl-CoA hydrolase (18:3(6Z,9Z,12Z)) | gamma-linolenoyl-CoA + H2O -> CoA + gamma-linolenic acid + H+ | cytosol | 3.1.2.2 | Cre01.g037350.t1.1 or Cre16.g683350.t1.2 | -